SRR9205781.asm1 (Gibbons-Lab/2021_microbiome_course_data): Reactions with no subsystem
Organism: an organism or community that the file does not name
45 reactions and 34 genes.

- NADH + Phenylacetaldehyde <=> NAD+ + Phenylethyl alcohol in the cytosol. Aryl alcohol dehydrogenase, encoded by k141_60_86.
- 3'-Phosphoadenylylselenate + Reduced thioredoxin => 2 H+ + Adenosine 3',5'-bisphosphate + Selenite + Oxidized thioredoxin in the cytosol. Phosphoadenylyl selenate reductase  thioredoxin, encoded by k141_22_129 or k141_84_37.
- 5-amino-1-(5-phospho-D-ribosyl)imidazole + S-Adenosyl-L-methionine => 4-Amino-2-methyl-5-phosphomethylpyrimidine + Carbon monoxide + 5'-Deoxyadenosine + Formate + H+ + L-Methionine in the cytosol. Phosphomethylpyrimidine synthase, encoded by k141_106_160.
- 4-Amino-2-methyl-5-phosphomethylpyrimidine + ATP => 2-Methyl-4-amino-5-hydroxymethylpyrimidine diphosphate + ADP + H+ in the cytosol. 4-amino-5-hydroxymethyl-2-methylpyrimidine 5-phosphotransferase (ATP), no gene assigned.
- 0.000223 10-Formyltetrahydrofolate + 0.513689 L-Alanine + 0.000223 S-Adenosyl-L-methionine + 0.295792 L-Arginine + 0.241055 L-Asparagine + 0.241055 L-Aspartate + 54.1248 ATP + 0.005205 Calcium + 0.005205 Chloride + 0.000576 CoA + 0.0001 Co2+ + 0.133508 CTP + 0.000709 Copper + 0.09158 L-Cysteine + 0.026166 DATP + 0.027017 DCTP + 0.027017 DGTP + 0.026166 DTTP + 0.000223 FAD + 0.006715 Fe2+ + 0.007808 Iron (Fe3+) + 0.26316 L-Glutamine + 0.26316 L-Glutamate + 0.612638 Glycine + 0.215096 GTP + 48.6015 H2O + 0.094738 L-Histidine + 0.290529 L-Isoleucine + 0.195193 Potassium + 0.450531 L-Leucine + 0.343161 L-Lysine + 0.153686 L-Methionine + 0.008675 Magnesium + 0.000223 5,10-Methylenetetrahydrofolate + 0.000691 Manganese + 0.0001 Menaquinol 8 + 0.001831 NAD+ + 0.000447 NADP+ + 0.185265 L-Phenylalanine + 0.221055 L-Proline + 0.000223 Pyridoxal 5'-phosphate + 0.000223 Riboflavin C17H20N4O6 + 0.215792 L-Serine + 0.004338 Sulfate + 0.000223 5,6,7,8-Tetrahydrofolate + 0.000223 Thiamine diphosphate + 0.253687 L-Threonine + 0.056843 L-Tryptophan + 0.137896 L-Tyrosine + 0.1 Undecaprenyl-diphospho-N-acetylmuramoyl-(N-acetylglucosamine)-L-ala-D-glu-meso-2,6-diaminopimeloyl-D-ala-D-ala + 0.144104 UTP + 0.423162 L-Valine + 0.000341 Zinc => 53.95 ADP + 53.95 H+ + 53.9457 Phosphate + 0.773903 Diphosphate in the cytosol. Biomass reaction, no gene assigned.
- Chorismate + Ammonia => Anthranilate + H2O + Pyruvate in the cytosol. Anthranilate synthase (NH3), encoded by k141_69_5 and k141_69_6.
- 2 H+ + Pyruvate + Thiamine diphosphate => 2-(alpha-Hydroxyethyl)thiamine diphosphate + CO2 in the cytosol. Pyruvate acetaldehydetransferase (decarboxylating), encoded by k141_30_42 and k141_95_29.
- 2-(alpha-Hydroxyethyl)thiamine diphosphate + 2-Oxobutanoate => (S)-2-Aceto-2-hydroxybutanoate + H+ + Thiamine diphosphate in the cytosol. 2-aceto-2-hydroxybutanoate synthase, encoded by k141_30_42 and k141_95_29.
- 2-(alpha-Hydroxyethyl)thiamine diphosphate <=> Acetaldehyde + Thiamine diphosphate in the cytosol. PDC, no gene assigned.
- 2-(alpha-Hydroxyethyl)thiamine diphosphate + Pyruvate => (S)-2-Acetolactate + H+ + Thiamine diphosphate in the cytosol. Acetolactate synthase, encoded by k141_30_42 and k141_95_29.
- 2 H+ + NADH + Ammonia + Pyruvate => L-Alanine + H2O + NAD+ in the cytosol. L-alanine dehydrogenase, encoded by k141_27_43.
- L-Aspartate + H2O + O2 => Hydrogen peroxide + H+ + Ammonia + Oxaloacetate in the cytosol. L-aspartate oxidase (deaminating; oxaloacetate), encoded by k141_80_70.
- 2 Hydrogen peroxide => 2 H2O + O2 in the periplasm. Catalase  periplasm, encoded by k141_94_11.
- ATP + Ammonia + UTP => ADP + CTP + H+ + Phosphate in the cytosol. CTP synthase (NH3), encoded by k141_89_122.
- N2-Formyl-N1-(5-phospho-D-ribosyl)glycinamide + 2 H+ + 5,6,7,8-Tetrahydrofolate => N1-(5-Phospho-D-ribosyl)glycinamide + H2O + 5,10-Methenyltetrahydrofolate in the cytosol. FGFT, encoded by k141_106_103 or k141_130_58.
- Flavodoxin (oxidized) - obsolete + H+ + NADPH => Flavodoxin (reduced) - obsolete + NADP+ in the cytosol. Flavodoxin reductase (NADPH) (EC 1.19.1.1), encoded by k141_23_31 or k141_69_21.
- D-Galactose <=> Alpha D galactose in the cytosol. Aldose 1 epimerase, encoded by k141_66_14.
- Alpha D galactose + ATP => ADP + Alpha-D-Galactose 1-phosphate + H+ in the cytosol. Galactokinase, encoded by k141_66_12.
- ATP + L-Glutamate + Ammonia => ADP + L-Glutamine + Phosphate in the cytosol. Glutamine synthetase, encoded by k141_19_67 or k141_89_64.
- ATP + L-Glutamate + TRNA (Glu) => AMP + L-Glutamyl-tRNA(Glu) + Diphosphate in the cytosol. Glutamyl tRNA synthetase, encoded by k141_58_15.
- L-Histidinol + NAD+ => 2 H+ + L-Histidinal + NADH in the cytosol. Histidinol dehydrogenase, encoded by k141_84_19.
- H2O + L-Histidinal + NAD+ => H+ + L-Histidine + NADH in the cytosol. Histidinal dehydrogenase, encoded by k141_84_19.
- H2O + 4 Porphobilinogen => 4 H+ + Hydroxymethylbilane + 4 Ammonia in the cytosol. Hydroxymethylbilane synthase, no gene assigned.
- 2-C-methyl-D-erythritol 2,4-cyclodiphosphate + 2 Reduced ferredoxin + H+ => 2 Oxidized ferredoxin + 1-hydroxy-2-methyl-2-(E)-butenyl 4-diphosphate + H2O in the cytosol. 2C-methyl-D-erythritol 2,4 cyclodiphosphate dehydratase (FRDX), encoded by k141_126_2.
- Hydrogen peroxide + H+ + NADH => 2 H2O + NAD+ in the cytosol. NADH peroxidase (EC 1.11.1.1), encoded by k141_120_7 or (k141_86_52 and k141_86_53).
- H+ + NADH + O2 => Hydrogen peroxide + NAD+ in the cytosol. NADH oxidase (EC 1.6.3.1, 1.6.3.3), encoded by k141_120_7.
- H+ + O-Succinylbenzoyl-CoA => 1,4-Dihydroxy-2-naphthoyl-CoA + H2O in the cytosol. Naphthoate synthase a, encoded by k141_107_22.
- 1,4-Dihydroxy-2-naphthoyl-CoA + H2O => CoA + 1,4-Dihydroxy-2-naphthoate + H+ in the cytosol. Naphthoate synthase b, no gene assigned.
- NAD+ + O-Phospho-4-hydroxy-L-threonine => 2-Amino-3-oxo-4-phosphonooxybutyrate + H+ + NADH in the cytosol. Pyrodoxine-5-phosphate synthase a, encoded by k141_41_97.
- 2-Amino-3-oxo-4-phosphonooxybutyrate + H+ => 3-Amino-2-oxopropyl phosphate + CO2 in the cytosol. Pyrodoxine-5-phosphate synthase b, no gene assigned.
- 3-Amino-2-oxopropyl phosphate + 1-deoxy-D-xylulose 5-phosphate <=> 2 H2O + H+ + Pyridoxine 5'-phosphate + Phosphate in the cytosol. Pyrodoxine-5-phosphate synthase c, encoded by k141_73_38.
- Farnesyl diphosphate + 4 Isopentenyl diphosphate => All-trans-Heptaprenyl diphosphate + 4 Diphosphate in the cytosol. Prenyl transferase, encoded by k141_24_6.
- C'-(3-Indolyl)-glycerol 3-phosphate => Glyceraldehyde 3-phosphate + Indole in the cytosol. Tryptophan synthase, encoded by k141_69_10 and k141_69_4.
- Indole + L-Serine <=> H2O + L-Tryptophan in the cytosol. Tryptophan synthase, encoded by k141_69_10 and k141_69_4.
- Indolepyruvate + L-Phenylalanine <=> Phenylpyruvate + L-Tryptophan in the cytosol. Aromatic amino acid aminotransferase phenylalanine, encoded by k141_55_11.
- 4-Methyl-2-oxopentanoate + L-Phenylalanine <=> L-Leucine + Phenylpyruvate in the cytosol. Aromatic amino acid aminotransferase phenylalanine, encoded by k141_55_11.
- 4-Methyl-2-oxopentanoate + L-Tryptophan <=> Indolepyruvate + L-Leucine in the cytosol. Aromatic amino acid aminotransferase tryptophan, encoded by k141_55_11.
- (S)-3-Methyl-2-oxopentanoate + L-Tryptophan <=> L-Isoleucine + Indolepyruvate in the cytosol. Aromatic amino acid aminotransferase tryptophan, encoded by k141_55_11.
- (S)-3-Methyl-2-oxopentanoate + L-Phenylalanine <=> L-Isoleucine + Phenylpyruvate in the cytosol. Aromatic amino acid aminotransferase phenylalanine, encoded by k141_55_11.
- (S)-3-Methyl-2-oxopentanoate + L-Tyrosine <=> 3-(4-Hydroxyphenyl)pyruvate + L-Isoleucine in the cytosol. Aromatic amino acid aminotransferase tyrosine, encoded by k141_55_11.
- 4-Methyl-2-oxopentanoate + L-Tyrosine <=> 3-(4-Hydroxyphenyl)pyruvate + L-Leucine in the cytosol. Aromatic amino acid aminotransferase tyrosine, encoded by k141_55_11.
- Phenylpyruvate + L-Tyrosine <=> 3-(4-Hydroxyphenyl)pyruvate + L-Phenylalanine in the cytosol. Aromatic amino acid aminotransferase tyrosine, encoded by k141_55_11.
- Indolepyruvate + L-Tyrosine <=> 3-(4-Hydroxyphenyl)pyruvate + L-Tryptophan in the cytosol. Aromatic amino acid aminotransferase tyrosine, encoded by k141_55_11.
- Glyoxylate + 2 H+ + NADH + Ammonia => Glycine + H2O + NAD+ in the cytosol. Glycine oxidoreductase (NADH), encoded by k141_27_43.
- Glycine + H2O + O2 => Glyoxylate + Hydrogen peroxide + H+ + Ammonia in the cytosol. Glycine oxidase, encoded by k141_106_159.

Genes: k141_60_86, k141_30_42, k141_95_29, k141_22_129, k141_84_37, k141_106_160, k141_27_43, k141_69_5, k141_69_6, k141_80_70, k141_94_11, k141_89_122, k141_106_103, k141_130_58, k141_23_31, k141_69_21, k141_66_12, k141_66_14, k141_19_67, k141_89_64, k141_58_15, k141_106_159, k141_84_19, k141_126_2, k141_120_7, k141_86_52, k141_86_53, k141_107_22, k141_41_97, k141_73_38, k141_24_6, k141_69_10, k141_69_4, k141_55_11